Terpenoid backbone biosynthesis in Aerococcus christensenii
Subsystem of 87541.3 (emmamglass/bacterialvaginosis_interactions), a genome-scale metabolic model of Aerococcus christensenii. It holds 12 reactions and 11 genes.
The model file names no subsystems; reactions are grouped by the subsystem or pathway that their identifiers have in BiGG, VMH, KEGG or MetaCyc, so a group may be only a fragment of its pathway.
The model names genes by KEGG entries, such as mtho:MOTHE_c13140. These are probably homologs, not this organism's own genes.

1. (E)-4-hydroxy-3-methylbut-2-en-1-yl diphosphate reductase (rxn26481_c), EC 1.17.1.2
   1-Hydroxy-2-methyl-2-butenyl 4-diphosphate + NADH + H+ => DMAPP + H2O + NAD  (cytosol)
   Genes: mtho:MOTHE_c13140

2. Isopentenylpyrophosphate Isomerase (rxn19936_c), EC 5.3.3.2
   Isopentenyldiphosphate <=> DMAPP  (cytosol)
   Genes: aun:AWM73_05760

3. (2E,6E)-farnesyl diphosphate synthetase (rxn38135_c), EC 2.5.1.1
   Isopentenyldiphosphate + DMAPP => PPi + H+ + Geranyldiphosphate  (cytosol)
   Genes: acg:AWM71_00270

4. (2E,6E)-farnesyl diphosphate synthase (rxn38104_c), EC 2.5.1.10
   Geranyldiphosphate + Isopentenyldiphosphate => PPi + H+ + Farnesyldiphosphate  (cytosol)
   Genes: acg:AWM71_00270

5. Heppp Synthase (rxn29019_c), EC 2.5.1.30
   4 Isopentenyldiphosphate + Farnesyldiphosphate => all-trans-Heptaprenyl diphosphate + 4 PPi + 4 H+  (cytosol)
   Genes: acg:AWM71_02685 or sth:STH903 or acg:AWM71_02695

6. Trans,Trans-Farnesyl-Diphosphate:Isopentenyl-Diphosphate Farnesyltranstransferase (rxn38099_c), EC 2.5.1.29
   Isopentenyldiphosphate + Farnesyldiphosphate => Geranylgeranyl diphosphate + PPi + H+  (cytosol)
   Genes: acg:AWM71_00270

7. (E)-4-hydroxy-3-methylbut-2-en-1-yl diphosphate reductase (rxn19956_c), EC 1.17.1.2
   NADPH + H+ + 1-Hydroxy-2-methyl-2-butenyl 4-diphosphate => H2O + NADP + Isopentenyldiphosphate  (cytosol)
   Genes: mtho:MOTHE_c13140

8. Di-Trans,Poly-Cis-Decaprenyl-Diphosphate:Isopentenyl-Diphosphate (rxn32376_c), EC 2.5.1.31
   trans,trans,cis-Geranylgeranyl diphosphate + 7 Isopentenyldiphosphate => Bactoprenyl diphosphate + 7 PPi + 7 H+  (cytosol)
   Genes: acg:AWM71_06980

9. Cdp-Me Kinase (rxn27525_c), EC 2.7.1.148
   4--cytidine5-diphospho-2-C-methyl-D-erythritol + ATP <=> 2-phospho-4--cytidine5-diphospho-2-C-methyl-D-erythritol + ADP + H+  (cytosol)
   Genes: acg:AWM71_02090

10. Hydroxymethylglutaryl-Coa Reductase (rxn37685_c), EC 1.1.1.88
   Mevalonic acid + 2 NAD + CoA <=> 2 NADH + 2 H+ + HMG-CoA  (cytosol)
   Genes: acg:AWM71_01800

11. Atp:(R)-5-Phosphomevalonate Phosphotransferase (rxn20592_c), EC 2.7.4.2
   5-phosphomevalonate + ATP + H+ <=> ADP + 5-diphosphomevalonate  (cytosol)
   Genes: acg:AWM71_05715

12. Atp:(R)-5-Diphosphomevalonate Carboxy-Lyase (Adding Atp; Isopentenyl-Diphosphate-Forming) (rxn00829_c), EC 4.1.1.33
   5-diphosphomevalonate + ATP => Isopentenyldiphosphate + ADP + Phosphate + CO2  (cytosol)
   Genes: acg:AWM71_05720